A KEGG organism pathway
Organism: Xanthomonas campestris pv. raphani (Prokaryotes > Bacteria > other Gammaproteobacteria > Xanthomonas)
Derived from the reference map by orthology, which does not show that the pathway is active here.

Reaction sequence 1:
1. Acetyl-[acyl-carrier protein] + Malonyl-[acyl-carrier protein] => Acetoacetyl-[acp]. Acetyl-[acyl-carrier protein] + Malonyl-[acyl-carrier protein] <=> Acetoacetyl-[acp] + CO2 + Acyl-carrier protein (R04355, EC 2.3.1.179, 2.3.1.41). Catalysed by 3-oxoacyl-[acyl-carrier-protein] synthase I: XCR_0732, XCR_0265; 3-oxoacyl-[acyl-carrier-protein] synthase II: XCR_1220.
2. Acetoacetyl-[acp] <=> (3R)-3-Hydroxybutanoyl-[acyl-carrier protein]. (3R)-3-Hydroxybutanoyl-[acyl-carrier protein] + NADP+ <=> Acetoacetyl-[acp] + NADPH + H+ (R04533, EC 1.1.1.100). Catalysed by 3-oxoacyl-[acyl-carrier protein] reductase: XCR_0260, fabG (XCR_1218), XCR_4130.
3. (3R)-3-Hydroxybutanoyl-[acyl-carrier protein] <=> But-2-enoyl-[acyl-carrier protein]. (3R)-3-Hydroxybutanoyl-[acyl-carrier protein] <=> But-2-enoyl-[acyl-carrier protein] + H2O (R04428, EC 4.2.1.59). Catalysed by 3-hydroxyacyl-[acyl-carrier protein] dehydratase / trans-2-decenoyl-[acyl-carrier protein] isomerase: fabA (XCR_0733); 3-hydroxyacyl-[acyl-carrier-protein] dehydratase: fabZ (XCR_1629).
4. But-2-enoyl-[acyl-carrier protein] <=> Butyryl-[acp]. Butyryl-[acp] + NAD+ <=> But-2-enoyl-[acyl-carrier protein] + NADH + H+ (R04429, EC 1.3.1.9). Catalysed by enoyl-[acyl-carrier protein] reductase / trans-2-enoyl-CoA reductase (NAD+): XCR_0135.
5. Butyryl-[acp] + Malonyl-[acyl-carrier protein] => 3-Oxohexanoyl-[acp]. Butyryl-[acp] + Malonyl-[acyl-carrier protein] <=> 3-Oxohexanoyl-[acp] + CO2 + Acyl-carrier protein (R04952, EC 2.3.1.179, 2.3.1.41). Catalysed by 3-oxoacyl-[acyl-carrier-protein] synthase I: XCR_0732, XCR_0265; 3-oxoacyl-[acyl-carrier-protein] synthase II: XCR_1220.
6. 3-Oxohexanoyl-[acp] <=> (3R)-3-Hydroxyhexanoyl-[acyl-carrier protein]. (3R)-3-Hydroxyhexanoyl-[acyl-carrier protein] + NADP+ <=> 3-Oxohexanoyl-[acp] + NADPH + H+ (R04953, EC 1.1.1.100). Catalysed by 3-oxoacyl-[acyl-carrier protein] reductase: XCR_0260, fabG, XCR_4130.
7. (3R)-3-Hydroxyhexanoyl-[acyl-carrier protein] <=> trans-Hex-2-enoyl-[acp]. (3R)-3-Hydroxyhexanoyl-[acyl-carrier protein] <=> trans-Hex-2-enoyl-[acp] + H2O (R04954, EC 4.2.1.59). Catalysed by 3-hydroxyacyl-[acyl-carrier protein] dehydratase / trans-2-decenoyl-[acyl-carrier protein] isomerase: fabA; 3-hydroxyacyl-[acyl-carrier-protein] dehydratase: fabZ.
8. trans-Hex-2-enoyl-[acp] <=> Hexanoyl-[acp]. Hexanoyl-[acp] + NAD+ <=> trans-Hex-2-enoyl-[acp] + NADH + H+ (R04955, EC 1.3.1.9). Catalysed by enoyl-[acyl-carrier protein] reductase / trans-2-enoyl-CoA reductase (NAD+): XCR_0135.
9. Hexanoyl-[acp] + Malonyl-[acyl-carrier protein] => 3-Oxooctanoyl-[acp]. Hexanoyl-[acp] + Malonyl-[acyl-carrier protein] <=> 3-Oxooctanoyl-[acp] + CO2 + Acyl-carrier protein (R04957, EC 2.3.1.179, 2.3.1.41). Catalysed by 3-oxoacyl-[acyl-carrier-protein] synthase I: XCR_0732, XCR_0265; 3-oxoacyl-[acyl-carrier-protein] synthase II: XCR_1220.
10. 3-Oxooctanoyl-[acp] <=> (3R)-3-Hydroxyoctanoyl-[acyl-carrier protein]. (3R)-3-Hydroxyoctanoyl-[acyl-carrier protein] + NADP+ <=> 3-Oxooctanoyl-[acp] + NADPH + H+ (R04536, EC 1.1.1.100). Catalysed by 3-oxoacyl-[acyl-carrier protein] reductase: XCR_0260, fabG, XCR_4130.
11. (3R)-3-Hydroxyoctanoyl-[acyl-carrier protein] <=> trans-Oct-2-enoyl-[acp]. (3R)-3-Hydroxyoctanoyl-[acyl-carrier protein] <=> trans-Oct-2-enoyl-[acp] + H2O (R04537, EC 4.2.1.59). Catalysed by 3-hydroxyacyl-[acyl-carrier protein] dehydratase / trans-2-decenoyl-[acyl-carrier protein] isomerase: fabA; 3-hydroxyacyl-[acyl-carrier-protein] dehydratase: fabZ.
12. trans-Oct-2-enoyl-[acp] <=> Octanoyl-[acp]. Octanoyl-[acp] + NAD+ <=> trans-Oct-2-enoyl-[acp] + NADH + H+ (R04958, EC 1.3.1.9). Catalysed by enoyl-[acyl-carrier protein] reductase / trans-2-enoyl-CoA reductase (NAD+): XCR_0135.
13. Octanoyl-[acp] + Malonyl-[acyl-carrier protein] => 3-Oxodecanoyl-[acp]. Octanoyl-[acp] + Malonyl-[acyl-carrier protein] <=> 3-Oxodecanoyl-[acp] + CO2 + Acyl-carrier protein (R04960, EC 2.3.1.179, 2.3.1.41). Catalysed by 3-oxoacyl-[acyl-carrier-protein] synthase I: XCR_0732, XCR_0265; 3-oxoacyl-[acyl-carrier-protein] synthase II: XCR_1220.
14. 3-Oxodecanoyl-[acp] <=> (3R)-3-Hydroxydecanoyl-[acyl-carrier protein]. (3R)-3-Hydroxydecanoyl-[acyl-carrier protein] + NADP+ <=> 3-Oxodecanoyl-[acp] + NADPH (R04534, EC 1.1.1.100). Catalysed by 3-oxoacyl-[acyl-carrier protein] reductase: XCR_0260, fabG, XCR_4130.
15. (3R)-3-Hydroxydecanoyl-[acyl-carrier protein] <=> trans-Dec-2-enoyl-[acp]. (3R)-3-Hydroxydecanoyl-[acyl-carrier protein] <=> trans-Dec-2-enoyl-[acp] + H2O (R04535, EC 4.2.1.59). Catalysed by 3-hydroxyacyl-[acyl-carrier protein] dehydratase / trans-2-decenoyl-[acyl-carrier protein] isomerase: fabA; 3-hydroxyacyl-[acyl-carrier-protein] dehydratase: fabZ.
16. trans-Dec-2-enoyl-[acp] <=> Decanoyl-[acp]. Decanoyl-[acp] + NAD+ <=> trans-Dec-2-enoyl-[acp] + NADH + H+ (R04961, EC 1.3.1.9). Catalysed by enoyl-[acyl-carrier protein] reductase / trans-2-enoyl-CoA reductase (NAD+): XCR_0135.
17. Decanoyl-[acp] + Malonyl-[acyl-carrier protein] => 3-Oxododecanoyl-[acp]. Decanoyl-[acp] + Malonyl-[acyl-carrier protein] <=> 3-Oxododecanoyl-[acp] + CO2 + Acyl-carrier protein (R04963, EC 2.3.1.179, 2.3.1.41). Catalysed by 3-oxoacyl-[acyl-carrier-protein] synthase I: XCR_0732, XCR_0265; 3-oxoacyl-[acyl-carrier-protein] synthase II: XCR_1220.
18. 3-Oxododecanoyl-[acp] <=> (3R)-3-Hydroxydodecanoyl-[acyl-carrier protein]. (3R)-3-Hydroxydodecanoyl-[acyl-carrier protein] + NADP+ <=> 3-Oxododecanoyl-[acp] + NADPH + H+ (R04964, EC 1.1.1.100). Catalysed by 3-oxoacyl-[acyl-carrier protein] reductase: XCR_0260, fabG, XCR_4130.
19. (3R)-3-Hydroxydodecanoyl-[acyl-carrier protein] <=> trans-Dodec-2-enoyl-[acp]. (3R)-3-Hydroxydodecanoyl-[acyl-carrier protein] <=> trans-Dodec-2-enoyl-[acp] + H2O (R04965, EC 4.2.1.59). Catalysed by 3-hydroxyacyl-[acyl-carrier protein] dehydratase / trans-2-decenoyl-[acyl-carrier protein] isomerase: fabA; 3-hydroxyacyl-[acyl-carrier-protein] dehydratase: fabZ.
20. trans-Dodec-2-enoyl-[acp] <=> Dodecanoyl-[acyl-carrier protein]. Dodecanoyl-[acyl-carrier protein] + NAD+ <=> trans-Dodec-2-enoyl-[acp] + NADH + H+ (R04724, EC 1.3.1.9). Catalysed by enoyl-[acyl-carrier protein] reductase / trans-2-enoyl-CoA reductase (NAD+): XCR_0135.
21. Dodecanoyl-[acyl-carrier protein] + Malonyl-[acyl-carrier protein] => 3-Oxotetradecanoyl-[acp]. Dodecanoyl-[acyl-carrier protein] + Malonyl-[acyl-carrier protein] <=> 3-Oxotetradecanoyl-[acp] + CO2 + Acyl-carrier protein (R04726, EC 2.3.1.179, 2.3.1.41). Catalysed by 3-oxoacyl-[acyl-carrier-protein] synthase I: XCR_0732, XCR_0265; 3-oxoacyl-[acyl-carrier-protein] synthase II: XCR_1220.
22. 3-Oxotetradecanoyl-[acp] <=> (3R)-3-Hydroxytetradecanoyl-[acyl-carrier protein]. (3R)-3-Hydroxytetradecanoyl-[acyl-carrier protein] + NADP+ <=> 3-Oxotetradecanoyl-[acp] + NADPH + H+ (R04566, EC 1.1.1.100). Catalysed by 3-oxoacyl-[acyl-carrier protein] reductase: XCR_0260, fabG, XCR_4130.
23. (3R)-3-Hydroxytetradecanoyl-[acyl-carrier protein] <=> trans-Tetradec-2-enoyl-[acp]. (3R)-3-Hydroxytetradecanoyl-[acyl-carrier protein] <=> trans-Tetradec-2-enoyl-[acp] + H2O (R04568, EC 4.2.1.59). Catalysed by 3-hydroxyacyl-[acyl-carrier protein] dehydratase / trans-2-decenoyl-[acyl-carrier protein] isomerase: fabA; 3-hydroxyacyl-[acyl-carrier-protein] dehydratase: fabZ.
24. trans-Tetradec-2-enoyl-[acp] <=> Tetradecanoyl-[acp]. Tetradecanoyl-[acp] + NAD+ <=> trans-Tetradec-2-enoyl-[acp] + NADH + H+ (R04966, EC 1.3.1.9). Catalysed by enoyl-[acyl-carrier protein] reductase / trans-2-enoyl-CoA reductase (NAD+): XCR_0135.
25. Tetradecanoyl-[acp] + Malonyl-[acyl-carrier protein] => 3-Oxohexadecanoyl-[acp]. Tetradecanoyl-[acp] + Malonyl-[acyl-carrier protein] <=> 3-Oxohexadecanoyl-[acp] + CO2 + Acyl-carrier protein (R04968, EC 2.3.1.179, 2.3.1.41). Catalysed by 3-oxoacyl-[acyl-carrier-protein] synthase I: XCR_0732, XCR_0265; 3-oxoacyl-[acyl-carrier-protein] synthase II: XCR_1220.
26. 3-Oxohexadecanoyl-[acp] <=> (3R)-3-Hydroxypalmitoyl-[acyl-carrier protein]. (3R)-3-Hydroxypalmitoyl-[acyl-carrier protein] + NADP+ <=> 3-Oxohexadecanoyl-[acp] + NADPH + H+ (R04543, EC 1.1.1.100). Catalysed by 3-oxoacyl-[acyl-carrier protein] reductase: XCR_0260, fabG, XCR_4130.
27. (3R)-3-Hydroxypalmitoyl-[acyl-carrier protein] <=> trans-Hexadec-2-enoyl-[acp]. (3R)-3-Hydroxypalmitoyl-[acyl-carrier protein] <=> trans-Hexadec-2-enoyl-[acp] + H2O (R04544, EC 4.2.1.59). Catalysed by 3-hydroxyacyl-[acyl-carrier protein] dehydratase / trans-2-decenoyl-[acyl-carrier protein] isomerase: fabA; 3-hydroxyacyl-[acyl-carrier-protein] dehydratase: fabZ.
28. trans-Hexadec-2-enoyl-[acp] <=> Hexadecanoyl-[acp]. Hexadecanoyl-[acp] + NAD+ <=> trans-Hexadec-2-enoyl-[acp] + NADH + H+ (R04969, EC 1.3.1.9). Catalysed by enoyl-[acyl-carrier protein] reductase / trans-2-enoyl-CoA reductase (NAD+): XCR_0135.

Reaction sequence 2 (genes listed for only part of it):
1. Acetyl-CoA <=> Malonyl-CoA. ATP + Acetyl-CoA + HCO3- <=> ADP + Orthophosphate + Malonyl-CoA (R00742, EC 6.4.1.2). Catalysed by acetyl-CoA carboxylase, biotin carboxylase subunit: accC (XCR_3988); acetyl-CoA carboxylase carboxyl transferase subunit alpha: accA (XCR_1624); acetyl-CoA carboxylase carboxyl transferase subunit beta: accD (XCR_2871); acetyl-CoA carboxylase biotin carboxyl carrier protein: accB (XCR_3986).
2. Malonyl-CoA => Malonyl-[acyl-carrier protein]. Malonyl-CoA + Acyl-carrier protein <=> CoA + Malonyl-[acyl-carrier protein] (R01626, EC 2.3.1.39). Catalysed by [acyl-carrier-protein] S-malonyltransferase: fabD (XCR_1217), XCR_3937.
3. From the substrate of step 1: Acetyl-CoA => Acetyl-[acyl-carrier protein]. Reaction R01624. No gene is listed for this step.
4. Acetyl-[acyl-carrier protein] + Malonyl-[acyl-carrier protein] => Acetoacetyl-[acp]. Reaction R04355 (XCR_0732, XCR_0265, XCR_1220), as in step 1 of reaction sequence 1.
* Alternative to steps 3-4: Acetyl-CoA + Malonyl-[acyl-carrier protein] => Acetoacetyl-[acp]. Acetyl-CoA + Malonyl-[acyl-carrier protein] <=> Acetoacetyl-[acp] + CoA + CO2 (R10707, EC 2.3.1.180). Catalysed by 3-oxoacyl-[acyl-carrier-protein] synthase III: XCR_1216, XCR_2208, XCR_2753.

Further reactions:
* Hexadecanoic acid => Palmitoyl-CoA. ATP + Hexadecanoic acid + CoA <=> AMP + Palmitoyl-CoA + Diphosphate (R01280, EC 6.2.1.3). Catalysed by long-chain-fatty-acid---CoA ligase: XCR_2111.
* Acyl-[acyl-carrier protein] + Malonyl-[acyl-carrier protein] => 3-Oxoacyl-[acyl-carrier protein]. Acyl-[acyl-carrier protein] + Malonyl-[acyl-carrier protein] <=> 3-Oxoacyl-[acyl-carrier protein] + CO2 + Acyl-carrier protein (R02768, EC 2.3.1.179, 2.3.1.41). Catalysed by 3-oxoacyl-[acyl-carrier-protein] synthase I: XCR_0732, XCR_0265; 3-oxoacyl-[acyl-carrier-protein] synthase II: XCR_1220.
* 3-Oxoacyl-[acyl-carrier protein] <=> (3R)-3-Hydroxyacyl-[acyl-carrier protein]. (3R)-3-Hydroxyacyl-[acyl-carrier protein] + NADP+ <=> 3-Oxoacyl-[acyl-carrier protein] + NADPH + H+ (R02767, EC 1.1.1.100). Catalysed by 3-oxoacyl-[acyl-carrier protein] reductase: XCR_0260, fabG, XCR_4130.
* (3R)-3-Hydroxyacyl-[acyl-carrier protein] <=> trans-2,3-Dehydroacyl-[acyl-carrier protein]. (3R)-3-Hydroxyacyl-[acyl-carrier protein] <=> trans-2,3-Dehydroacyl-[acyl-carrier protein] + H2O (R10208, EC 4.2.1.59). Catalysed by 3-hydroxyacyl-[acyl-carrier protein] dehydratase / trans-2-decenoyl-[acyl-carrier protein] isomerase: fabA; 3-hydroxyacyl-[acyl-carrier-protein] dehydratase: fabZ.
* trans-2,3-Dehydroacyl-[acyl-carrier protein] <=> Acyl-[acyl-carrier protein]. Acyl-[acyl-carrier protein] + NAD+ <=> trans-2,3-Dehydroacyl-[acyl-carrier protein] + NADH + H+ (R01403, EC 1.3.1.9). Catalysed by enoyl-[acyl-carrier protein] reductase / trans-2-enoyl-CoA reductase (NAD+): XCR_0135.
* Hexadecanoyl-[acp] + Malonyl-[acyl-carrier protein] => 3-Oxostearoyl-[acp]. Hexadecanoyl-[acp] + Malonyl-[acyl-carrier protein] <=> 3-Oxostearoyl-[acp] + Acyl-carrier protein + CO2 (R07762, EC 2.3.1.179, 2.3.1.41). Catalysed by 3-oxoacyl-[acyl-carrier-protein] synthase I: XCR_0732, XCR_0265; 3-oxoacyl-[acyl-carrier-protein] synthase II: XCR_1220.
* 3-Oxostearoyl-[acp] <=> (3R)-3-Hydroxyoctadecanoyl-[acyl-carrier protein]. 3-Oxostearoyl-[acp] + NADPH + H+ <=> (3R)-3-Hydroxyoctadecanoyl-[acyl-carrier protein] + NADP+ (R07763, EC 1.1.1.100). Catalysed by 3-oxoacyl-[acyl-carrier protein] reductase: XCR_0260, fabG, XCR_4130.
* (3R)-3-Hydroxyoctadecanoyl-[acyl-carrier protein] <=> (2E)-Octadecenoyl-[acp]. (3R)-3-Hydroxyoctadecanoyl-[acyl-carrier protein] <=> (2E)-Octadecenoyl-[acp] + H2O (R07764, EC 2.3.1.-, 4.2.1.-). Catalysed by 3-hydroxyacyl-[acyl-carrier-protein] dehydratase: fabZ.
* trans-Dec-2-enoyl-[acp] <=> cis-Dec-3-enoyl-[acp] (R07639, EC 5.3.3.14). Catalysed by 3-hydroxyacyl-[acyl-carrier protein] dehydratase / trans-2-decenoyl-[acyl-carrier protein] isomerase: fabA.
* Long-chain fatty acid => Long-chain acyl-CoA. ATP + Long-chain fatty acid + CoA <=> AMP + Diphosphate + Long-chain acyl-CoA (R00390, EC 6.2.1.3). Catalysed by long-chain-fatty-acid---CoA ligase: XCR_2111.

Other genes on the map:
* acpP (XCR_0250): acyl carrier protein [K02078]
* acpP (XCR_1219): acyl carrier protein [K02078]

The pathway described above: Fatty acid biosynthesis - Xanthomonas campestris pv. raphani
KEGG pathway xcp00061
Class: Metabolism > Lipid metabolism

Modules complete in this genome:
* beta-Oxidation, acyl-CoA synthesis (M00086)
* Fatty acid biosynthesis, initiation (M00082)
* Fatty acid biosynthesis, elongation (M00083)
